target_model_Cluster24_nrps (kaist-sbml/gem): Valine, Leucine, and Isoleucine Metabolism
Organism: an organism or community that the file does not name
31 reactions and 72 genes.

- 2 Pyruvate + H+ → CO2 + (S)-2-Acetolactate in the cytoplasm. acetolactate synthase (EC 2.2.1.6), encoded by (SVEN_RS02375 and SVEN_RS25735 and SVEN_RS12420 and SVEN_RS12565 and SVEN_RS30170 and SVEN_RS29485 and SVEN_RS33130 and SVEN_RS25740) or SVEN_RS25735 or SVEN_RS12565.
- H+ + (S)-2-Acetolactate + NADPH → (R)-2,3-Dihydroxy-3-methylbutanoate + NADP+ in the cytoplasm. acetohydroxy acid isomeroreductase, encoded by SVEN_RS25745.
- (R)-2,3-Dihydroxy-3-methylbutanoate → 3-Methyl-2-oxobutanoate + H2O in the cytoplasm. dihydroxy-acid dehydratase (2,3-dihydroxy-3-methylbutanoate) (EC 4.2.1.9), encoded by SVEN_RS32820 or SVEN_RS15850 or SVEN_RS32820 or SVEN_RS15850.
- H2O + 3-Methyl-2-oxobutanoate + Acetyl-CoA → 3-Carboxy-3-hydroxy-4-methylpentanoate + CoA + H+ in the cytoplasm. 2-isopropylmalate synthase (EC 2.3.3.13), encoded by SVEN_RS11360.
- H2O + 2-Isopropylmaleate ⇌ 3-Carboxy-3-hydroxy-4-methylpentanoate in the cytoplasm. 2-isopropylmalate hydratase (EC 4.2.1.33), encoded by SVEN_RS26030 and SVEN_RS26035.
- NAD+ + CoA + 3-Methyl-2-oxobutanoate → CO2 + NADH + Isobutyryl-CoA in the cytoplasm. 2-oxoisovalerate dehydrogenase (acylating; 3-methyl-2-oxobutanoate) (EC 1.2.1.25), encoded by (SVEN_RS17725 and SVEN_RS17810 and SVEN_RS17815 and SVEN_RS17730) or (SVEN_RS17720 and SVEN_RS17805 and SVEN_RS17725 and SVEN_RS17810 and SVEN_RS17815 and SVEN_RS17730) or (SVEN_RS34225 and SVEN_RS34090 and SVEN_RS18435 and SVEN_RS17720 and SVEN_RS17805) or SVEN_RS22785 or SVEN_RS00720 or SVEN_RS09055 or SVEN_RS18435.
- Isobutyryl-CoA + FAD → 2-Methylprop-2-enoyl-CoA + FADH2 in the cytoplasm. acyl-CoA dehydrogenase (Isobutiryl-CoA), encoded by SVEN_RS01600 or SVEN_RS06385 or SVEN_RS26530 or SVEN_RS12600 or SVEN_RS29565 or SVEN_RS03955 or SVEN_RS31240 or SVEN_RS29605 or SVEN_RS28810 or SVEN_RS20805 or SVEN_RS12640 or SVEN_RS04970 or SVEN_RS27655 or SVEN_RS35775 or SVEN_RS32075 or SVEN_RS31765.
- H2O + 2-Methylprop-2-enoyl-CoA → (S)-3-Hydroxyisobutyryl-CoA in the cytoplasm. 3-hydroxyacyl-CoA dehydratase (3-hydroxyisobutyryl-CoA) (EC 4.2.1.17), encoded by SVEN_RS05795 or SVEN_RS24990 or SVEN_RS17830 or SVEN_RS31270 or SVEN_RS28905 or SVEN_RS31775.
- 2-Oxoglutarate + L-Valine ⇌ L-Glutamate + 3-Methyl-2-oxobutanoate in the cytoplasm. valine transaminase (EC 2.6.1.42, 2.6.1.6), encoded by SVEN_RS05570.
- L-Isoleucine + 2-Oxoglutarate ⇌ L-Glutamate + (S)-3-Methyl-2-oxopentanoate in the cytoplasm. isoleucine transaminase (EC 2.6.1.42), encoded by SVEN_RS05570.
- NAD+ + (S)-3-Methyl-2-oxopentanoate + CoA → CO2 + NADH + 2-Methylbutanoyl-CoA in the cytoplasm. 2-oxoisovalerate dehydrogenase (acylating; 3-methyl-2-oxopentanoate) (EC 1.2.1, 1.2.1.25), encoded by (SVEN_RS17725 and SVEN_RS17810 and SVEN_RS17815 and SVEN_RS17730) or (SVEN_RS17720 and SVEN_RS17805 and SVEN_RS17725 and SVEN_RS17810 and SVEN_RS17815 and SVEN_RS17730) or (SVEN_RS34225 and SVEN_RS34090 and SVEN_RS18435 and SVEN_RS17720 and SVEN_RS17805) or SVEN_RS22785 or SVEN_RS00720 or SVEN_RS09055 or SVEN_RS18435.
- FAD + 2-Methylbutanoyl-CoA → trans-2-Methylbut-2-enoyl-CoA + FADH2 in the cytoplasm. acyl-CoA dehydrogenase (2-Methyl-butanoyl-CoA) (EC 1.3.99.3), encoded by SVEN_RS01600 or SVEN_RS06385 or SVEN_RS26530 or SVEN_RS12600 or SVEN_RS29565 or SVEN_RS03955 or SVEN_RS31240 or SVEN_RS29605 or SVEN_RS28810 or SVEN_RS20805 or SVEN_RS12640 or SVEN_RS04970 or SVEN_RS27655 or SVEN_RS35775 or SVEN_RS32075 or SVEN_RS31765.
- trans-2-Methylbut-2-enoyl-CoA + H2O → (S)-3-Hydroxy-2-methylbutyryl-CoA in the cytoplasm. 2-Methylprop-2-enoyl-CoA (2-Methylbut-2-enoyl-CoA) (EC 4.2.1.17), encoded by SVEN_RS05795 or SVEN_RS24990 or SVEN_RS17830 or SVEN_RS31270 or SVEN_RS28905 or SVEN_RS31775.
- (S)-3-Hydroxy-2-methylbutyryl-CoA + NAD+ ⇌ H+ + 2-Methyl-3-acetoacetyl-CoA + NADH in the cytoplasm. 3-hydroxyacyl-CoA dehydrogenase (2-Methylacetoacetyl-CoA) (EC 1.1.1.178, 1.1.1.35), encoded by SVEN_RS05795 or SVEN_RS24990 or SVEN_RS17830 or SVEN_RS31270 or SVEN_RS28905 or SVEN_RS31775.
- CoA + 2-Methyl-3-acetoacetyl-CoA ⇌ Propanoyl-CoA + Acetyl-CoA in the cytoplasm. acetyl-CoA C-acetyltransferase, encoded by SVEN_RS04315 or SVEN_RS28910 or SVEN_RS08175 or SVEN_RS25060 or SVEN_RS34080 or SVEN_RS13995 or SVEN_RS31770 or SVEN_RS10045 or SVEN_RS04315 or SVEN_RS08175 or SVEN_RS25060 or SVEN_RS34080 or SVEN_RS13995 or SVEN_RS10045.
- 2-Oxoglutarate + L-Leucine ⇌ L-Glutamate + 4-Methyl-2-oxopentanoate in the cytoplasm. leucine transaminase (EC 2.6.1.42, 2.6.1.6, 2.6.1.67), encoded by SVEN_RS05570.
- NAD+ + 4-Methyl-2-oxopentanoate + CoA → CO2 + NADH + Isovaleryl-CoA in the cytoplasm. 2-oxoisovalerate dehydrogenase (acylating; 4-methyl-2-oxopentaoate), encoded by (SVEN_RS17725 and SVEN_RS17810 and SVEN_RS17815 and SVEN_RS17730) or (SVEN_RS17720 and SVEN_RS17805 and SVEN_RS17725 and SVEN_RS17810 and SVEN_RS17815 and SVEN_RS17730) or (SVEN_RS34225 and SVEN_RS34090 and SVEN_RS18435 and SVEN_RS17720 and SVEN_RS17805) or SVEN_RS22785 or SVEN_RS00720 or SVEN_RS09055 or SVEN_RS18435.
- FAD + Isovaleryl-CoA → 3-Methylbut-2-enoyl-CoA + FADH2 in the cytoplasm. acyl-CoA dehydrogenase (Isovaleryl-CoA), encoded by SVEN_RS01600 or SVEN_RS06385 or SVEN_RS26530 or SVEN_RS12600 or SVEN_RS29565 or SVEN_RS03955 or SVEN_RS31240 or SVEN_RS29605 or SVEN_RS28810 or SVEN_RS20805 or SVEN_RS12640 or SVEN_RS04970 or SVEN_RS27655 or SVEN_RS35775 or SVEN_RS32075 or SVEN_RS31765.
- 3-Methylbut-2-enoyl-CoA + ATP + Bicarbonate → 3-Methylglutaconyl-CoA + Phosphate + ADP + H+ in the cytoplasm. methylcrotonoyl-CoA carboxylase (EC 6.4.1.4), encoded by SVEN_RS12625 and SVEN_RS22830 and SVEN_RS20795 and SVEN_RS25900 and SVEN_RS29720 and SVEN_RS22800 and SVEN_RS20800 and SVEN_RS12630.
- NAD+ + 3-Hydroxy-2-methylpropanoate ⇌ NADH + H+ + (S)-Methylmalonate semialdehyde in the cytoplasm. 3-hydroxyisobutyrate dehydrogenase, encoded by SVEN_RS00850.
- Hydroxymethylglutaryl-CoA → Acetyl-CoA + Acetoacetate in the cytoplasm. hydroxymethylglutaryl-CoA lyase (EC 4.1.3.4), encoded by SVEN_RS12635.
- Succinyl-CoA + Acetoacetate → Acetoacetyl-CoA + Succinate in the cytoplasm. 3-oxoacid CoA-transferase (Succinyl-CoA: acetoacetate) (EC 2.8.3.5), encoded by SCO6702 and SCO6703.
- NAD+ + H2O + L-Isoleucine → (S)-3-Methyl-2-oxopentanoate + Ammonium + NADH + H+ in the cytoplasm. isoleucine dehydrogenase (NAD, irreversible), encoded by SVEN_RS19030.
- NAD+ + 3-Carboxy-2-hydroxy-4-methylpentanoate → H+ + NADH + 3-Carboxy-4-methyl-2-oxopentanoate in the cytoplasm. 3-isopropylmalate dehydrogenase (EC 1.1.1.85), encoded by SVEN_RS25815.
- H+ + 3-Carboxy-4-methyl-2-oxopentanoate → 4-Methyl-2-oxopentanoate + CO2 in the cytoplasm. 2-Oxo-4-methyl-3-carboxypentanoate decarboxylation (EC 1.1.1.85), spontaneous (no gene).
- 3-Carboxy-2-hydroxy-4-methylpentanoate ⇌ H2O + 2-Isopropylmaleate in the cytoplasm. 3-isopropylmalate dehydratase (EC 4.2.1.33), encoded by SVEN_RS26030 and SVEN_RS26035.
- L-Threonine → 2-Oxobutanoate + Ammonium in the cytoplasm. L-threonine deaminase (EC 4.3.1.19), encoded by SVEN_RS22930.
- H+ + 2-Oxobutanoate + Pyruvate → CO2 + (S)-2-Aceto-2-hydroxybutanoate in the cytoplasm. 2-aceto-2-hydroxybutanoate synthase (EC 2.2.1.6), encoded by (SVEN_RS02375 and SVEN_RS25735 and SVEN_RS12420 and SVEN_RS12565 and SVEN_RS30170 and SVEN_RS29485 and SVEN_RS33130 and SVEN_RS25740) or SVEN_RS25735 or SVEN_RS12565.
- NADPH + H+ + (S)-2-Aceto-2-hydroxybutanoate → (R)-2,3-Dihydroxy-3-methylpentanoate + NADP+ in the cytoplasm. ketol-acid reductoisomerase (2-Aceto-2-hydroxybutanoate), encoded by SVEN_RS25745.
- (R)-2,3-Dihydroxy-3-methylpentanoate → (S)-3-Methyl-2-oxopentanoate + H2O in the cytoplasm. Dihydroxy-acid dehydratase (2,3-dihydroxy-3-methylpentanoate) (EC 4.2.1.9), encoded by SVEN_RS32820 or SVEN_RS15850 or SVEN_RS32820 or SVEN_RS15850.
- NAD+ + L-Valine + H2O → Ammonium + 3-Methyl-2-oxobutanoate + NADH + H+ in the cytoplasm. valine dehydrogenase (NAD, irreversible), encoded by SVEN_RS19030.

Genes: SVEN_RS04315, SVEN_RS28910, SVEN_RS08175, SVEN_RS25060, SVEN_RS34080, SVEN_RS13995, SVEN_RS31770, SVEN_RS10045, SVEN_RS02375, SVEN_RS25735, SVEN_RS12420, SVEN_RS12565, SVEN_RS30170, SVEN_RS29485, SVEN_RS33130, SVEN_RS25740, SVEN_RS01600, SVEN_RS06385, SVEN_RS26530, SVEN_RS12600, SVEN_RS29565, SVEN_RS03955, SVEN_RS31240, SVEN_RS29605, SVEN_RS28810, SVEN_RS20805, SVEN_RS12640, SVEN_RS04970, SVEN_RS27655, SVEN_RS35775, SVEN_RS32075, SVEN_RS31765, SVEN_RS32820, SVEN_RS15850, SVEN_RS05795, SVEN_RS24990, SVEN_RS17830, SVEN_RS31270, SVEN_RS28905, SVEN_RS31775, SVEN_RS00850, SVEN_RS12635, SVEN_RS19030, SVEN_RS05570, SVEN_RS25815, SVEN_RS26030, SVEN_RS26035, SVEN_RS11360, SVEN_RS25745, SVEN_RS12625, SVEN_RS22830, SVEN_RS20795, SVEN_RS25900, SVEN_RS29720, SVEN_RS22800, SVEN_RS20800, SVEN_RS12630, SCO6702, SCO6703, SVEN_RS17725, SVEN_RS17810, SVEN_RS17815, SVEN_RS17730, SVEN_RS17720, SVEN_RS17805, SVEN_RS34225, SVEN_RS34090, SVEN_RS18435, SVEN_RS22785, SVEN_RS00720, SVEN_RS09055, SVEN_RS22930